Stanieria-Cyanosphaera (paromita98/RECONSTRUCTION-OF-GENOME-SCALE-METABOLIC-MODEL): chitin degradation III (Serratia)
Organism: Stanieria cyanosphaera
8 reactions.

1. chitobiose N-acetylglucosaminohydrolase (rxn00016_c0), EC 3.2.1.52, 3.2.1.29, 3.2.1.30
   H2O + Chitobiose → 2 N-Acetyl-D-glucosamine  (cytosol)

2. beta-D-Galactosyl-1,4-beta-D-glucosylceramide N-acetylhexosaminohydrolase (rxn02495_c0), EC 3.2.1.52, 3.2.1.29, 3.2.1.30
   H2O + GA2 → N-Acetyl-D-chondrosamine + LacCer  (cytosol)

3. Trihexosylceramide N-acetylhexosaminohydrolase (rxn02922_c0), EC 3.2.1.52, 3.2.1.29, 3.2.1.30
   H2O + Globoside → N-Acetyl-D-chondrosamine + Trihexosylceramide  (cytosol)

4. N-Acetyl-D-galactosaminyl-(N-acetylneuraminyl)-D-galactosyl-D- glucosylceramide N-acetylhexosaminohydrolase (rxn06737_c0), EC 3.2.1.52, 3.2.1.29, 3.2.1.30
   H2O + GM2 → N-Acetyl-D-chondrosamine + GM3  (cytosol)

5. chitobiose N-acetylglucosaminohydrolase (rxn15005_c0), EC 3.2.1.52, 3.2.1.29, 3.2.1.30
   H2O + Chitobiose → 2 N-Acetyl-beta-D-glucosamine  (cytosol)

6. beta-D-Galactosyl-1,4-beta-D-glucosylceramide N-acetylhexosaminohydrolase (rxn15406_c0), EC 3.2.1.52, 3.2.1.29, 3.2.1.30
   H2O + GA2 → LacCer + N-Acetyl-beta-D-galactosamine  (cytosol)

7. Trihexosylceramide N-acetylhexosaminohydrolase (rxn15451_c0), EC 3.2.1.52, 3.2.1.29, 3.2.1.30
   H2O + Globoside → Trihexosylceramide + N-Acetyl-beta-D-galactosamine  (cytosol)

8. N-Acetyl-D-galactosaminyl-(N-acetylneuraminyl)-D-galactosyl-D- glucosylceramide N-acetylhexosaminohydrolase (rxn15478_c0), EC 3.2.1.52, 3.2.1.29, 3.2.1.30
   H2O + GM2 → GM3 + N-Acetyl-beta-D-galactosamine  (cytosol)